ATP-driven transport in an organism or community that the file does not name
Subsystem of SRR9220065.asm1 (Gibbons-Lab/2021_microbiome_course_data), a genome-scale metabolic model of an organism or community that the file does not name. It holds 13 reactions and 17 genes.
The model file names no subsystems; reactions are grouped by the subsystem or pathway that their identifiers have in BiGG, VMH, KEGG or MetaCyc, so a group may be only a fragment of its pathway.

1. L-arginine transport via ABC system, EC 3.6.3.21
   L-Arginine [extracellular space] + ATP [cytosol] + H2O [cytosol] => ADP [cytosol] + L-Arginine [cytosol] + H+ [cytosol] + Phosphate [cytosol]
   Genes: k141_692_231 or k141_692_415 or k141_733_224 or k141_733_225 or (k141_692_414 and k141_692_415) or (k141_692_413 and k141_692_415 and k141_733_225)

2. L-asparagine transport via ABC system
   L-Asparagine [extracellular space] + ATP [cytosol] + H2O [cytosol] => ADP [cytosol] + L-Asparagine [cytosol] + H+ [cytosol] + Phosphate [cytosol]
   Genes: k141_692_231 or k141_692_415 or k141_733_224 or k141_733_225

3. Glycine transport via ABC system
   ATP [cytosol] + Glycine [extracellular space] + H2O [cytosol] => ADP [cytosol] + Glycine [cytosol] + H+ [cytosol] + Phosphate [cytosol]
   Genes: k141_692_231 or k141_692_415 or k141_733_224 or k141_733_225

4. L-lysine transport via ABC system, EC 3.6.3.21
   ATP [cytosol] + H2O [cytosol] + L-Lysine [extracellular space] => ADP [cytosol] + H+ [cytosol] + L-Lysine [cytosol] + Phosphate [cytosol]
   Genes: k141_692_231 or k141_692_415 or k141_733_224 or k141_733_225

5. NAabc
   ATP [cytosol] + H2O [cytosol] + Sodium [extracellular space] => ADP [cytosol] + H+ [cytosol] + Sodium [cytosol] + Phosphate [cytosol]
   Genes: k141_692_430

6. NO3abc
   ATP [cytosol] + H2O [cytosol] + Nitrate [extracellular space] => ADP [cytosol] + H+ [cytosol] + Nitrate [cytosol] + Phosphate [cytosol]
   Genes: k141_361_127 or k141_692_231

7. PHEabc
   ATP [cytosol] + H2O [cytosol] + L-Phenylalanine [extracellular space] => ADP [cytosol] + H+ [cytosol] + L-Phenylalanine [cytosol] + Phosphate [cytosol]
   Genes: k141_692_231 or k141_692_415 or k141_733_224 or k141_733_225

8. PPATabc
   ATP [cytosol] + H2O [cytosol] + Phosphonate [extracellular space] => ADP [cytosol] + H+ [cytosol] + Phosphate [cytosol] + Phosphonate [cytosol]
   Genes: k141_797_207 or k141_797_208

9. Raffinose transport via ABC system (import)
   ATP [cytosol] + H2O [cytosol] + Raffinose [extracellular space] => ADP [cytosol] + H+ [cytosol] + Phosphate [cytosol] + Raffinose [cytosol]
   Genes: k141_797_271 and k141_797_272 and k141_797_273

10. L-serine transport via ABC system
   ATP [cytosol] + H2O [cytosol] + L-Serine [extracellular space] => ADP [cytosol] + H+ [cytosol] + Phosphate [cytosol] + L-Serine [cytosol]
   Genes: k141_692_231 or k141_692_415 or k141_733_224 or k141_733_225

11. L-threonine transport via ABC system
   ATP [cytosol] + H2O [cytosol] + L-Threonine [extracellular space] => ADP [cytosol] + H+ [cytosol] + Phosphate [cytosol] + L-Threonine [cytosol]
   Genes: k141_692_231 or k141_692_415 or k141_733_224 or k141_733_225 or (k141_287_64 and k141_287_65 and k141_287_66 and k141_287_67)

12. TRPabc
   ATP [cytosol] + H2O [cytosol] + L-Tryptophan [extracellular space] => ADP [cytosol] + H+ [cytosol] + Phosphate [cytosol] + L-Tryptophan [cytosol]
   Genes: k141_692_231 or k141_692_415 or k141_733_224 or k141_733_225

13. TYRabc
   ATP [cytosol] + H2O [cytosol] + L-Tyrosine [extracellular space] => ADP [cytosol] + H+ [cytosol] + Phosphate [cytosol] + L-Tyrosine [cytosol]
   Genes: k141_692_231 or k141_692_415 or k141_733_224 or k141_733_225

Genes: k141_692_231, k141_692_415, k141_733_224, k141_733_225, k141_692_414, k141_692_413, k141_692_430, k141_361_127, k141_797_207, k141_797_208, k141_797_271, k141_797_272, k141_797_273, k141_287_64, k141_287_65, k141_287_66, k141_287_67